A KEGG organism pathway
Organism: Pseudoxanthomonas suwonensis J1 (Prokaryotes > Bacteria > other Gammaproteobacteria > Pseudoxanthomonas)
Genes are placed on KEGG's reference pathway by orthology. The organism may not use every step.

Reactions:
epsilon-Caprolactone => 6-Hydroxyhexanoic acid. epsilon-Caprolactone + H2O <=> 6-Hydroxyhexanoic acid (R03751, EC 3.1.1.17). Catalysed by gluconolactonase: WQ53_08845.
5-Carboxy-2-pentenoyl-CoA => (3S)-3-Hydroxyadipyl-CoA. 5-Carboxy-2-pentenoyl-CoA + H2O <=> (3S)-3-Hydroxyadipyl-CoA (R06942, EC 4.2.1.17). Catalysed by 3-hydroxyacyl-CoA dehydrogenase / enoyl-CoA hydratase / 3-hydroxybutyryl-CoA epimerase: WQ53_01940.
(3S)-3-Hydroxyadipyl-CoA => 3-Oxoadipyl-CoA. (3S)-3-Hydroxyadipyl-CoA + NAD+ <=> 3-Oxoadipyl-CoA + NADH + H+ (R06941, EC 1.1.1.35). Catalysed by 3-hydroxyacyl-CoA dehydrogenase / enoyl-CoA hydratase / 3-hydroxybutyryl-CoA epimerase: WQ53_01940.

This pathway is Caprolactam degradation - Pseudoxanthomonas suwonensis J1.
KEGG pathway psuw00930
Class: Metabolism > Xenobiotics biodegradation and metabolism
